One subsystem of Path2Models BMID000000140700, a genome-scale metabolic model of Burkholderia pseudomallei (strain K96243): 29 reactions and 89 genes.
The model assigns no subsystems; reactions are grouped by the KEGG pathway of their KEGG reaction, so a group may be only a fragment of its pathway. Arrows are two-way because the pipeline did not curate directions.

1. Succinate:CoA ligase (ADP-forming), EC 6.2.1.4, 6.2.1.5
   ADP + phosphate + succinyl-CoA(5-) <=> CoA + succinate(2-) + ATP  (intracellular)
   Genes: BPSL0779 or BPSL0780

2. Succinate:(acceptor) oxidoreductase, EC 1.3.5.1, 1.3.99.1
   H(+) + succinate(2-) + FAD <=> H(+) + FADH2 + fumarate(2-)  (intracellular)
   Genes: BPSS1717 or BPSS1718 or BPSS1719 or BPSS1720 or BPSS2262

3. (S)-malate hydro-lyase (fumarate-forming), EC 4.2.1.2
   H2O + fumarate(2-) <=> (S)-malate  (intracellular)
   Genes: BPSL2469 or BPSS0372 or MetaCyc_GJNI_3912_MONOMER or MetaCyc_GJNI_2530_MONOMER

4. (S)-malate:NAD+ oxidoreductase, EC 1.1.1.299, 1.1.1.37, 1.1.1.38
   H(+) + NADH(2-) + oxaloacetate <=> NAD(+) + (S)-malate  (intracellular)
   Genes: BPSS1722 or MetaCyc_GJNI_5293_MONOMER

5. succinyl-CoA:malate CoA-transferase, EC 2.8.3.-
   succinyl-CoA(5-) + (S)-malate <=> (S)-malyl-CoA + succinate(2-)  (intracellular)
   Genes: BPSL0779 or BPSL0780

6. (S)-3-Hydroxybutanoyl-CoA:NAD+ oxidoreductase, EC 1.1.1.157, 1.1.1.211, 1.1.1.35
   H(+) + NADH(2-) + acetoacetyl-CoA(4-) <=> (S)-3-hydroxybutanoyl-CoA(4-) + NAD(+)  (intracellular)
   Genes: BPSL0063 or BPSL0649 or BPSL1424 or BPSS0568

7. (S)-3-Hydroxybutanoyl-CoA hydro-lyase, EC 4.2.1.-, 4.2.1.116, 4.2.1.17, 4.2.1.55
   H2O + crotonoyl-CoA(4-) <=> (S)-3-hydroxybutanoyl-CoA(4-)  (intracellular)
   Genes: BPSL0063 or BPSL0391 or BPSL3040 or MetaCyc_GJNI_4172_MONOMER or MetaCyc_GJNI_4262_MONOMER or MetaCyc_GJNI_5531_MONOMER or MetaCyc_GJNI_5610_MONOMER or MetaCyc_GJNI_426_MONOMER

8. 5-methyltetrahydrofolate:NAD+ oxidoreductase, EC 1.5.1.20
   H(+) + NADH(2-) + (6R)-5,10-methylenetetrahydrofolate <=> 5-methyltetrahydrofolate(2-) + NAD(+)  (intracellular)
   Genes: BPSL3288 or MetaCyc_GJNI_3386_MONOMER

9. isocitrate hydro-lyase (cis-aconitate-forming), EC 4.2.1.3
   H2O + cis-aconitate(3-) <=> isocitrate(3-)  (intracellular)
   Genes: BPSS0208 or BPSS1726

10. Isocitrate:NADP+ oxidoreductase (decarboxylating), EC 1.1.1.42
   CO(2) + 2-oxoglutarate + NADPH <=> NADP(+) + isocitrate(3-)  (intracellular)
   Genes: BPSL0896

11. 3-hydroxypropionate:NADP+ oxidoreductase, EC 1.1.1.-, 1.1.1.298
   H(+) + 3-oxopropanoate + NADPH <=> NADP(+) + 3-hydroxypropanoate  (intracellular)
   Genes: BPSL2759 or BPSS0890 or MetaCyc_GJNI_2832_MONOMER

12. 3-oxopropanoate:NADP+ oxidoreductase (CoA-malonylating), EC 1.2.1.-, 1.2.1.18, 1.2.1.75
   H(+) + malonyl-CoA(5-) + NADPH <=> CoA + 3-oxopropanoate + NADP(+)  (intracellular)
   Genes: BPSL3420 or BPSS0619 or BPSS0743

13. 5,10-methylenetetrahydrofolate:NADP+ oxidoreductase, EC 1.5.1.5
   (6R)-5,10-methylenetetrahydrofolate + NADP(+) <=> (6R)-5,10-methenyltetrahydrofolate + NADPH  (intracellular)
   Genes: BPSL2304 or MetaCyc_GJNI_2358_MONOMER

14. 5,10-Methenyltetrahydrofolate 5-hydrolase (decyclizing), EC 3.5.4.9, 6.3.4.3
   H2O + (6R)-5,10-methenyltetrahydrofolate <=> H(+) + 10-formyltetrahydrofolate(2-)  (intracellular)
   Genes: BPSL2304 or MetaCyc_GJNI_2358_MONOMER

15. Formate:tetrahydrofolate ligase (ADP-forming), EC 3.5.4.9, 6.3.4.3
   ATP + formate + (6S)-5,6,7,8-tetrahydrofolate <=> 10-formyltetrahydrofolate(2-) + ADP + phosphate  (intracellular)
   Genes: BPSL0908 or BPSL1111 or BPSL2896 or MetaCyc_GJNI_2358_MONOMER

16. formate:NADP+ oxidoreductase, EC 1.2.1.2, 1.2.1.43
   formate + NADP(+) <=> CO(2) + NADPH  (intracellular)
   Genes: BPSL2528 or BPSL2529 or BPSL2530 or BPSL2531 or BPSS1665 or BPSS1666 or BPSS1667 or MetaCyc_GJNI_665_MONOMER

17. phosphate:oxaloacetate carboxy-lyase (adding phosphate;phosphoenolpyruvate-forming), EC 4.1.1.31
   H(+) + oxaloacetate + phosphate <=> CO(2) + H2O + phosphoenolpyruvate  (intracellular)
   Genes: BPSL1013 or BPSL1324

18. pyruvate:ferredoxin 2-oxidoreductase (CoA-acetylating), EC 1.2.7.-, 1.2.7.1
   H(+) + CO(2) + reduced ferredoxin + acetyl-CoA(4-) <=> CoA + oxidized ferredoxin + pyruvate  (intracellular)
   Genes: BPSL1907 or BPSL2299 or BPSL2300 or BPSL2301 or BPSS1711 or BPSS2270

19. 2-oxoglutarate:ferredoxin oxidoreductase (decarboxylating), EC 1.2.7.3
   2 H(+) + CO(2) + 2 reduced ferredoxin + succinyl-CoA(5-) <=> CoA + 2 oxidized ferredoxin + 2-oxoglutarate  (intracellular)
   Genes: BPSL1907 or BPSL1908 or BPSL1909 or BPSL2299 or BPSS2270

20. ATP:pyruvate,water phosphotransferase, EC 2.7.9.2
   H2O + pyruvate + ATP <=> 2 H(+) + AMP + phosphoenolpyruvate + phosphate  (intracellular)
   Genes: BPSL2140 or BPSL0797 or BPSS0128 or MetaCyc_GJNI_2186_MONOMER

21. Pyruvate:carbon-dioxide ligase (ADP-forming), EC 6.4.1.1
   pyruvate + ATP + bicarbonate <=> H(+) + oxaloacetate + ADP + phosphate  (intracellular)

22. acetyl-CoA:oxaloacetate C-acetyltransferase [(pro-S)-carboxymethyl-forming, ADP-phosphorylating], EC 2.3.3.8, 4.1.3.6
   CoA + citrate + ATP <=> acetyl-CoA(4-) + oxaloacetate + ADP + phosphate  (intracellular)
   Genes: BPSL0890 or BPSS1715 or BPSS1639 or BPSS1723 or BPSS2150 or BPSS2159

23. Acetate:CoA ligase (AMP-forming), EC 6.2.1.1
   diphosphate(3-) + AMP + acetyl-CoA(4-) <=> CoA + acetate + ATP  (intracellular)
   Genes: BPSL1380 or BPSS0375 or BPSS0618 or BPSS2130 or MetaCyc_GJNI_1413_MONOMER or MetaCyc_GJNI_3915_MONOMER

24. ATP:acetate phosphotransferase, EC 2.7.2.1, 2.7.2.15
   acetyl phosphate(2-) + ADP <=> acetate + ATP  (intracellular)
   Genes: BPSS1956 or MetaCyc_GJNI_5532_MONOMER

25. Acetyl-CoA:acetyl-CoA C-acetyltransferase, EC 2.3.1.16, 2.3.1.9
   CoA + acetoacetyl-CoA(4-) <=> 2 acetyl-CoA(4-)  (intracellular)
   Genes: BPSL0062 or BPSL0371 or BPSL1426 or BPSL1535 or BPSL1540

26. Acetyl-CoA:carbon-dioxide ligase (ADP-forming), EC 6.4.1.2
   H(+) + malonyl-CoA(5-) + ADP + phosphate <=> acetyl-CoA(4-) + ATP + bicarbonate  (intracellular)
   Genes: BPSL2241 or BPSL2983 or BPSL2984 or BPSS0196 or BPSS1696

27. acetyl-CoA:phosphate acetyltransferase, EC 2.3.1.8
   CoA + acetyl phosphate(2-) <=> acetyl-CoA(4-) + phosphate  (intracellular)
   Genes: BPSS1955 or MetaCyc_GJNI_5531_MONOMER

28. citrate hydro-lyase (cis-aconitate-forming), EC 4.2.1.3, 4.2.1.4
   H2O + cis-aconitate(3-) <=> citrate  (intracellular)
   Genes: BPSS0208 or BPSS1726 or MetaCyc_GJNI_3740_MONOMER or MetaCyc_GJNI_5297_MONOMER

29. 3-Hydroxypropionyl-CoA hydro-lyase, EC 4.2.1.116, 4.2.1.17
   H2O + acryloyl-CoA(4-) <=> 3-hydroxypropanoyl-CoA(4-)  (intracellular)
   Genes: BPSL0063 or BPSL0391 or BPSL3040

Genes: BPSL1380, BPSS0375, BPSS0618, BPSS2130, MetaCyc_GJNI_1413_MONOMER, MetaCyc_GJNI_3915_MONOMER, BPSL0779, BPSL0780, BPSL2469, BPSS0372, MetaCyc_GJNI_3912_MONOMER, MetaCyc_GJNI_2530_MONOMER, BPSS0208, BPSS1726, MetaCyc_GJNI_3740_MONOMER, MetaCyc_GJNI_5297_MONOMER, BPSS1722, MetaCyc_GJNI_5293_MONOMER, BPSL0063, BPSL0649, BPSL1424, BPSS0568, BPSL0391, BPSL3040, MetaCyc_GJNI_4172_MONOMER, MetaCyc_GJNI_4262_MONOMER, MetaCyc_GJNI_5531_MONOMER, MetaCyc_GJNI_5610_MONOMER, MetaCyc_GJNI_426_MONOMER, BPSL0062, BPSL0371, BPSL1426, BPSL1535, BPSL1540, BPSL2759, BPSS0890, MetaCyc_GJNI_2832_MONOMER, BPSL2241, BPSL2983, BPSL2984, BPSS0196, BPSS1696, BPSS1955, BPSS1956, MetaCyc_GJNI_5532_MONOMER, BPSL0896, BPSL1013, BPSL1324, BPSL2140, BPSL0797, BPSS0128, MetaCyc_GJNI_2186_MONOMER, BPSL3420, BPSS0619, BPSS0743, BPSS1717, BPSS1718, BPSS1719, BPSS1720, BPSS2262, BPSL3288, MetaCyc_GJNI_3386_MONOMER, BPSL2304, MetaCyc_GJNI_2358_MONOMER, BPSL0908, BPSL1111, BPSL2896, BPSL1907, BPSL2299, BPSL2300, BPSL2301, BPSS1711, BPSS2270, BPSL0890, BPSS1715, BPSS1639, BPSS1723, BPSS2150, BPSS2159, BPSL1908, BPSL1909, BPSL2528, BPSL2529, BPSL2530, BPSL2531, BPSS1665, BPSS1666, BPSS1667, MetaCyc_GJNI_665_MONOMER

Subsystem: Carbon fixation pathways in prokaryotes